272944.4 (emmamglass/PATHGENN): Fatty acid biosynthesis
Organism: Rickettsia conorii str. Malish 7
44 reactions and 6 genes.
The model file names no subsystems; reactions are grouped by the subsystem or pathway that their identifiers have in BiGG, VMH, KEGG or MetaCyc, so a group may be only a fragment of its pathway.
Identifiers like rco:RC1183 are KEGG genes, often of other species, which seem to stand in for this genome's matching genes.

reaction | equation | compartment | EC | gene rule | PMID
(3R)-3-Hydroxypalmitoyl-[acyl-carrier-protein]:NADP+ oxidoreductase | R-3-hydroxypalmitoyl-acyl-carrierprotein- + NADP + 2 H+ <-> 3-oxohexadecanoyl-acp + NADPH | cytosol | 1.1.1.100, 2.3.1.85, 2.3.1.86 | rco:RC1183 | -
3-oxoacyl-[acyl-carrier-protein] synthase | Myristoyl-ACP + Malonyl-acyl-carrierprotein- <-> CO2 + 3-oxohexadecanoyl-acp + ACP | cytosol | 2.3.1.179, 2.3.1.180, 2.3.1.41 | rco:RC1186 | -
FabD | Malonyl-CoA + H+ + ACP <-> Malonyl-acyl-carrierprotein- + CoA | cytosol | 2.3.1.39, 2.3.1.85, 2.3.1.86 | rco:RC1116 | -
3-oxo-hexanoyl-[acyl-carrier protein] synthase | Butyryl-ACP + Malonyl-acyl-carrierprotein- <-> CO2 + 3-Oxohexanoyl-[acp] + ACP | cytosol | 2.3.1.179, 2.3.1.180, 2.3.1.41 | rco:RC1186 | -
3-Hydroxyhexanoyl-[Acyl-Carrier Protein] Reductase | D-3-Hydroxyhexanoyl-[acp] + NADP <-> 3-Oxohexanoyl-[acp] + NADPH | cytosol | 1.1.1.100, 2.3.1.85, 2.3.1.86 | rco:RC1183 | -
3-oxo-decanoyl-[acyl-carrier protein] synthase | Octanoyl-ACP + Malonyl-acyl-carrierprotein- <-> CO2 + 3-oxodecanoyl-acp + ACP | cytosol | 2.3.1.179, 2.3.1.180, 2.3.1.41 | rco:RC1186 | -
(3R)-3-Hydroxydecanoyl-[acyl-carrier-protein]:NADP+ oxidoreductase | (R)-3-Hydroxydecanoyl-[acyl-carrier protein] + NADP <-> 3-oxodecanoyl-acp + NADPH + H+ | cytosol | 1.1.1.100, 2.3.1.85, 2.3.1.86 | rco:RC1183 | -
Beta-Ketoacyl-Acp Synthetase | Dodecanoyl-ACP + Malonyl-acyl-carrierprotein- <-> CO2 + 3-oxotetradecanoyl-acp + ACP | cytosol | 2.3.1.179, 2.3.1.180, 2.3.1.41 | rco:RC1186 | -
3-Oxo-Meristoyl-[Acyl-Carrier Protein] Reductase | NADP + HMA <-> 3-oxotetradecanoyl-acp + NADPH | cytosol | 1.1.1.100, 2.3.1.85, 2.3.1.86 | rco:RC1183 | -
3-oxo-octanoyl-[acyl-carrier protein] synthase | Hexanoyl-ACP + H+ + Malonyl-acyl-carrierprotein- <-> CO2 + 3-oxooctanoyl-acp + ACP | cytosol | 2.3.1.179, 2.3.1.180, 2.3.1.41 | rco:RC1186 | -
(3R)-3-Hydroxyoctanoyl-[acyl-carrier-protein]:NADP+ oxidoreductase | (R)-3-Hydroxyoctanoyl-[acyl-carrier protein] + NADP <-> 3-oxooctanoyl-acp + NADPH + H+ | cytosol | 1.1.1.100, 2.3.1.85, 2.3.1.86 | rco:RC1183 | -
Acetoacetyl-[Acyl-Carrier Protein] Synthase | Acetyl-ACP + Malonyl-acyl-carrierprotein- <-> CO2 + Acetoacetyl-ACP + ACP | cytosol | 2.3.1.179, 2.3.1.180, 2.3.1.41 | rco:RC1186 | -
(3R)-3-Hydroxybutanoyl-[acyl-carrier protein]:NADP+ oxidoreductase | (R)-3-Hydroxybutanoyl-[acyl-carrier protein] + NADP <-> Acetoacetyl-ACP + NADPH | cytosol | 1.1.1.100, 2.3.1.85, 2.3.1.86 | rco:RC1183 | -
3-oxo-dodecanoyl-[acyl-carrier protein] synthase | Decanoyl-ACP + Malonyl-acyl-carrierprotein- <-> CO2 + 3-oxododecanoyl-acp + ACP | cytosol | 2.3.1.179, 2.3.1.180, 2.3.1.41 | rco:RC1186 | -
3-Oxo-Dodecanoyl-[Acyl-Carrier Protein] Reductase | D-3-Hydroxydodecanoyl-[acp] + NADP <-> 3-oxododecanoyl-acp + NADPH | cytosol | 1.1.1.100, 2.3.1.85, 2.3.1.86 | rco:RC1183 | -
3-Oxoacyl-[Acyl-Carrier-Protein] Synthase Homolog | hexadecanoyl-acp + H+ + Malonyl-acyl-carrierprotein- <-> CO2 + ACP + 3-Oxostearoyl-[acp] | cytosol | 2.3.1.-, 2.3.1.179, 2.3.1.41 | rco:RC1186 | -
Oleoyl-[acyl-carrier-protein] hydrolase | H2O + hexadecanoyl-acp <-> Palmitate + ACP | cytosol | 2.3.1.85, 3.1.2.14 | - | -
Acyl-Coenzyme A Ligase | Palmitate + ATP + CoA -> Palmitoyl-CoA + PPi + AMP + H+ | cytosol | 6.2.1.3 | ful:C4N20_00865 | -
[Acyl-Carrier-Protein] Acetyltransferase | CoA + H+ + hexadecanoyl-acp <-> Palmitoyl-CoA + ACP | cytosol | - | - | -
3-oxoacyl-[acyl-carrier-protein] reductase | 3-Oxostearoyl-[acp] + NADPH + H+ <-> 3-Hydroxystearoyl-[acp] + NADP | cytosol | 1.1.1.100 | rco:RC1183 | -
3-Hydroxyacyl-Thioester Dehydratase | 3-Hydroxystearoyl-[acp] <-> H2O + (2E)-Octadecenoyl-[acp] | cytosol | 4.2.1.- | rco:RC0009 | -
Trans-Octadec-2-Enoyl-[Acyl-Carrier-Protein] Reductase | Stearoyl-[acyl-carrier protein] + NAD <-> (2E)-Octadecenoyl-[acp] + NADH + H+ | cytosol | 1.3.1.-, 1.3.1.9 | rco:RC0494 | -
C-acyltransferase(decarboxylating, oxoacyl- and enoyl-reducing) | NAD + Myristoyl-ACP <-> (2E)-Tetradecenoyl-[acp] + NADH + 2 H+ | cytosol | 1.3.1.9, 2.3.1.86 | rco:RC0494 | -
C-acyltransferase(decarboxylating, oxoacyl- and enoyl-reducing and | NADP + Myristoyl-ACP <-> NADPH + 2 H+ + (2E)-Tetradecenoyl-[acp] | cytosol | 1.3.1.10, 2.3.1.85 | rco:RC0494 | -
Fatty-Acid Synthase | HMA <-> H2O + (2E)-Tetradecenoyl-[acp] | cytosol | 2.3.1.85, 2.3.1.86, 4.2.1.59 | rco:RC0009 | -
Fatty-Acid Synthase | (R)-3-Hydroxyoctanoyl-[acyl-carrier protein] <-> H2O + (2E)-Octenoyl-[acp] | cytosol | 2.3.1.85, 2.3.1.86, 4.2.1.58 | rco:RC0009 | -
Enoyl-[Acyl-Carrier-Protein] Reductase (Nadph) (N-C8:0) | (2E)-Octenoyl-[acp] + NADPH + H+ <-> NADP + Octanoyl-ACP | cytosol | 1.3.1.10, 1.3.1.39, 2.3.1.85 | rco:RC0494 | -
Trans Oct-2-Enoyl-[Acp] Reductase | NAD + Octanoyl-ACP <-> NADH + H+ + (2E)-Octenoyl-[acp] | cytosol | 1.3.1.9, 2.3.1.86 | rco:RC0494 | -
Fatty-Acid Synthase | D-3-Hydroxyhexanoyl-[acp] <-> H2O + (2E)-Hexenoyl-[acp] | cytosol | 2.3.1.85, 2.3.1.86, 4.2.1.58 | rco:RC0009 | -
Enoyl-[Acyl-Carrier-Protein] Reductase (Nadph) (N-C6:0) | (2E)-Hexenoyl-[acp] + NADPH + H+ <-> NADP + Hexanoyl-ACP | cytosol | 1.3.1.10, 1.3.1.39, 2.3.1.85 | rco:RC0494 | -
Trans Hex-2-Enoyl-[Acp]-Reductase | NAD + Hexanoyl-ACP <-> NADH + H+ + (2E)-Hexenoyl-[acp] | cytosol | 1.3.1.9, 2.3.1.86 | rco:RC0494 | -
Fatty-Acid Synthase | (R)-3-Hydroxydecanoyl-[acyl-carrier protein] <-> H2O + H+ + (2E)-Decenoyl-[acp] | cytosol | 2.3.1.85, 2.3.1.86, 4.2.1.58 | rco:RC0009 | -
2enoyl-acp reductase (c10:0) | NAD + Decanoyl-ACP <-> (2E)-Decenoyl-[acp] + NADH + 2 H+ | cytosol | 1.3.1.9, 2.3.1.86 | rco:RC0494 | -
Enoyl-[Acyl-Carrier-Protein] Reductase (Nadph) (N-C10:0) | NADPH + 2 H+ + (2E)-Decenoyl-[acp] <-> NADP + Decanoyl-ACP | cytosol | 1.3.1.10, 2.3.1.85 | rco:RC0494 | -
Crotonoyl-[Acyl-Carrier-Protein] Hydratase | (R)-3-Hydroxybutanoyl-[acyl-carrier protein] <-> H2O + But-2-enoyl-[acyl-carrier protein] | cytosol | 4.2.1.58 | rco:RC0009 | -
2enoyl-acp reductase (c4:0) | NAD + Butyryl-ACP <-> But-2-enoyl-[acyl-carrier protein] + NADH + 2 H+ | cytosol | 1.3.1.9, 2.3.1.86 | rco:RC0494 | -
Enoyl-[Acyl-Carrier-Protein] Reductase (Nadph) (N-C4:0) | NADPH + 2 H+ + But-2-enoyl-[acyl-carrier protein] <-> NADP + Butyryl-ACP | cytosol | 1.3.1.10 | rco:RC0494 | -
Fatty-Acid Synthase | D-3-Hydroxydodecanoyl-[acp] <-> H2O + (2E)-Dodecenoyl-[acp] | cytosol | 2.3.1.85, 2.3.1.86, 4.2.1.58 | rco:RC0009 | -
Trans Dodec-2-Enoyl-[Acp] Reductase | NAD + Dodecanoyl-ACP <-> (2E)-Dodecenoyl-[acp] + NADH + 2 H+ | cytosol | 1.3.1.9, 2.3.1.86 | rco:RC0494 | -
Enoyl-[Acyl-Carrier-Protein] Reductase (Nadph) (N-C12:0) | NADPH + 2 H+ + (2E)-Dodecenoyl-[acp] <-> NADP + Dodecanoyl-ACP | cytosol | 1.3.1.10, 1.3.1.39, 2.3.1.85 | rco:RC0494 | -
Fatty-Acid Synthase | 2 H+ + R-3-hydroxypalmitoyl-acyl-carrierprotein- <-> H2O + (2E)-Hexadecenoyl-[acp] | cytosol | 2.3.1.85, 2.3.1.86, 4.2.1.61 | rco:RC0009 | -
Hexadecanoyl-[Acyl-Carrier Protein:Malonyl-Coa | (2E)-Hexadecenoyl-[acp] + NADPH + H+ <-> NADP + hexadecanoyl-acp | cytosol | 1.3.1.10, 2.3.1.85 | rco:RC0494 | -
2enoyl-acp reductase (c16:0) | NAD + hexadecanoyl-acp <-> NADH + H+ + (2E)-Hexadecenoyl-[acp] | cytosol | 1.3.1.9, 2.3.1.86 | rco:RC0494 | -
Acyl-[acyl-carrier-protein],hydrogen-donor:oxygen oxidoreductase | Stearoyl-[acyl-carrier protein] + O2 + AH2 <-> 2 H2O + A + Octadecenoyl-ACP | cytosol | 1.14.19.2 | - | -